One subsystem of filtered-Reactions.tbl (DriesClose/Validation-PaRMMoSaHN), a genome-scale metabolic model of an organism or community that the file does not name: 7 reactions and 5 genes.

- H2O + L-Cysteine → H+ + Pyruvate + NH3 + H2S in the cytosol. L-Cysteine hydrogen-sulfide-lyase (deaminating; pyruvate-forming) (EC 4.4.1.1, 4.2.1.15), encoded by EGBHEG_14115 or EGBHEG_16955 or EGBHEG_23870 or EGBHEG_23875 or EGBHEG_25975. KEGG R00782; MetaNetX MNXR96994.
- H2O + L-Cystine ⇌ Pyruvate + NH3 + Thiocysteine in the cytosol. L-Cystine L-Cysteine-lyase (deaminating) (EC 4.4.1.1, 4.2.1.15), encoded by EGBHEG_14115 or EGBHEG_16955 or EGBHEG_23870 or EGBHEG_23875 or EGBHEG_25975. KEGG R02408; MetaNetX MNXR96943.
- H2O + Cystathionine → Pyruvate + NH3 + Homocysteine in the cytosol. Cystathionine L-homocysteine-lyase (deaminating) (EC 4.4.1.13, 4.4.1.6, 4.4.1.8), encoded by EGBHEG_14115 or EGBHEG_16955 or EGBHEG_23875 or EGBHEG_25975.
- H2O + Selenocystathionine → Pyruvate + NH3 + Selenohomocysteine in the cytosol. Selenocystathionine L-homocysteine-lyase (deaminating) (EC 4.4.1.13, 4.4.1.6, 4.4.1.8), encoded by EGBHEG_14115 or EGBHEG_16955 or EGBHEG_23875 or EGBHEG_25975. KEGG R04941; MetaNetX MNXR104316.
- H2O + H+ + S-Alkyl-L-cysteine → Pyruvate + NH3 + Alkyl thiol in the cytosol. S-Alkyl-L-cysteine alkylthiol-lyase (deaminating) (EC 4.4.1.13, 4.4.1.6, 4.4.1.8), encoded by EGBHEG_14115 or EGBHEG_16955 or EGBHEG_23875 or EGBHEG_25975. KEGG R02953; MetaNetX MNXR107849.
- H2O + H+ + S-Aryl-L-cysteine → Pyruvate + NH3 + RSH in the cytosol. RS-CH2-CH(NH3+)COO- thiol-lyase (deaminating) (EC 4.4.1.13, 4.4.1.6, 4.4.1.8), encoded by EGBHEG_14115 or EGBHEG_16955 or EGBHEG_23875 or EGBHEG_25975. KEGG R03528; MetaNetX MNXR108231.
- H2O + (2R)-2-azaniumyl-4-{[(2R)-2-azaniumyl-2-carboxylatoethyl]sulfanyl}butanoate → Pyruvate + NH3 + Homocysteine in the cytosol. L-cystathionine L-homocysteine-lyase (deaminating; pyruvate-forming) (EC 4.4.1.13, 4.4.1.6, 4.4.1.8), encoded by EGBHEG_14115 or EGBHEG_16955 or EGBHEG_23875 or EGBHEG_25975.

Genes: EGBHEG_14115, EGBHEG_16955, EGBHEG_23870, EGBHEG_23875, EGBHEG_25975

Subsystem: glucosinolate biosynthesis from homomethionine